One subsystem of KBase model GCF_000512205.2, a genome-scale metabolic model of Sphingomonas sanxanigenens DSM 19645 = NX02: 13 reactions and 6 genes.
The model file names no subsystems; reactions are grouped by the subsystem or pathway that their identifiers have in BiGG, VMH, KEGG or MetaCyc, so a group may be only a fragment of its pathway.

1. dimethyallyl diphosphate:NADP+ oxidoreductase, EC 1.17.1.2
   NADPH + H+ + 1-Hydroxy-2-methyl-2-butenyl 4-diphosphate -> H2O + NADP + DMAPP  (cytosol)
   Genes: NX02_RS04440
   KEGG R07219

2. Isopentenyl-diphosphate delta3-delta2-isomerase, EC 5.3.3.2
   Isopentenyldiphosphate <-> DMAPP  (cytosol)
   Genes: NX02_RS24840
   KEGG R01123

3. Dimethylallyl-diphosphate:isopentenyl-diphosphate, EC 2.5.1.1
   Isopentenyldiphosphate + DMAPP -> PPi + H+ + Geranyldiphosphate  (cytosol)
   KEGG R01658

4. Geranyl-diphosphate:isopentenyl-diphosphate geranyltrans-transferase, EC 2.5.1.10
   Isopentenyldiphosphate + Geranyldiphosphate -> PPi + H+ + Farnesyldiphosphate  (cytosol)
   KEGG R02003

5. Undecaprenyl diphosphate synthase, EC 2.5.1.31
   8 Isopentenyldiphosphate + Farnesyldiphosphate <-> 8 PPi + 8 H+ + Bactoprenyl diphosphate  (cytosol)
   Genes: NX02_RS13670

6. (2E,6E)-farnesyl-diphosphate:isopentenyl-diphosphate farnesyltranstransferase (adding 3 isopentenyl units), EC 2.5.1.83
   3 Isopentenyldiphosphate + Farnesyldiphosphate -> 3 PPi + 3 H+ + all-trans-Hexaprenyl diphosphate  (cytosol)
   KEGG R09245

7. 1-Deoxy-D-xylulose-5-phosphate isomeroreductase, EC 1.1.1.267
   NADP + 2-C-methyl-D-erythritol4-phosphate <-> NADPH + H+ + 1-deoxy-D-xylulose5-phosphate  (cytosol)
   Genes: NX02_RS13660
   KEGG R05688

8. 1-hydroxy-2-methyl-2-(E)-butenyl 4-diphosphate reductase (dmpp), EC 1.17.1.2
   NADH + H+ + 1-Hydroxy-2-methyl-2-butenyl 4-diphosphate -> H2O + NAD + DMAPP  (cytosol)
   Genes: NX02_RS04440
   KEGG R08210

9. isopentenyl-diphosphate:NAD+ oxidoreductase, EC 1.17.1.2
   NADH + H+ + 1-Hydroxy-2-methyl-2-butenyl 4-diphosphate -> H2O + NAD + Isopentenyldiphosphate  (cytosol)
   Genes: NX02_RS04440
   KEGG R08209

10. CTP: 2-C-Methyl-D-erythritol 4-phosphate cytidylyltransferase, EC 2.7.7.60
   CTP + 2-C-methyl-D-erythritol4-phosphate <-> PPi + 4--cytidine5-diphospho-2-C-methyl-D-erythritol  (cytosol)
   Genes: NX02_RS09815
   KEGG R05633

11. ATP:4-(Cytidine 5'-diphospho)-2-C-methyl-D-erythritol 2-phosphotransferase, EC 2.7.1.148
   ATP + 4--cytidine5-diphospho-2-C-methyl-D-erythritol <-> ADP + H+ + 2-phospho-4--cytidine5-diphospho-2-C-methyl-D-erythritol  (cytosol)
   Genes: NX02_RS10585
   KEGG R05634

12. 2-Phospho-4-(cytidine 5'-diphospho)-2-C-methyl-D-erythritol CMP-lyase (cyclizing), EC 4.6.1.12
   2-phospho-4--cytidine5-diphospho-2-C-methyl-D-erythritol <-> CMP + 2-C-methyl-D-erythritol2-4-cyclodiphosphate  (cytosol)
   Genes: NX02_RS09815
   KEGG R05637

13. isopentenyl-diphosphate:NAD(P)+ oxidoreductase, EC 1.17.1.2
   NADPH + H+ + 1-Hydroxy-2-methyl-2-butenyl 4-diphosphate -> H2O + NADP + Isopentenyldiphosphate  (cytosol)
   Genes: NX02_RS04440
   KEGG R05884

Subsystem: Terpenoid backbone biosynthesis